SRR9219823.asm1 (Gibbons-Lab/2021_microbiome_course_data): Respiratory chain
Organism: an organism or community that the file does not name
3 reactions and 11 genes.
The model file names no subsystems; reactions are grouped by the subsystem or pathway that their identifiers have in BiGG, VMH, KEGG or MetaCyc, so a group may be only a fragment of its pathway.

1. HYDA1
   Hydrogen [extracellular space] + 2 H+ [cytosol] + Menaquinone 6 [cytosol] -> 2 H+ [extracellular space] + Menaquinol 6 [cytosol]
   Genes: k141_20_10 and k141_20_11 and k141_20_13

2. NADPHQR
   H+ + Menaquinone 6 + NADPH -> Menaquinol 6 + NADP+  (cytosol)
   Genes: k141_133_18

3. NDH 1 (NDH_1)
   3 H+ [cytosol] + Menaquinone 6 [cytosol] + NADPH [cytosol] -> 2 H+ [extracellular space] + Menaquinol 6 [cytosol] + NADP+ [cytosol]
   Genes: k141_145_2 and k141_145_3 and k141_59_1 and k141_59_10 and k141_59_11 and k141_59_5 and k141_59_9

Genes: k141_20_10, k141_20_11, k141_20_13, k141_133_18, k141_145_2, k141_145_3, k141_59_1, k141_59_10, k141_59_11, k141_59_5, k141_59_9